Porphyrin and chlorophyll metabolism in Halothermothrix orenii (strain H 168 / OCM 544 / DSM 9562)
Subsystem of Path2Models BMID000000140719, a genome-scale metabolic model of Halothermothrix orenii (strain H 168 / OCM 544 / DSM 9562). It holds 20 reactions and 14 genes.
The model assigns no subsystems; reactions are grouped by the KEGG pathway of their KEGG reaction, so a group may be only a fragment of its pathway. Arrows are two-way because the pipeline did not curate directions.

1. ATP:cob(I)yrinic acid-a,c-diamide Cobeta-adenosyltransferase (MNXR55175_i), EC 2.5.1.17
   H(+) + ATP + Cob(I)yrinate a,c diamide <=> adenosylcob(III)yrinate a,c-diamide + triphosphate(4-)  (intracellular)
   Genes: Hore_18980

2. ATP:cobinamide Cobeta-adenosyltransferase (MNXR1053_i), EC 2.5.1.17
   H(+) + cob(I)inamide + ATP <=> triphosphate(4-) + adenosylcobinamide  (intracellular)
   Genes: Hore_18980 or MetaCyc_GHB1_1964_MONOMER

3. ATP:cob(I)alamin Co-beta-adenosyltransferase (MNXR39725_i), EC 2.5.1.17
   H(+) + ATP + cob(I)alamin <=> triphosphate(4-) + adenosylcobalamin  (intracellular)
   Genes: MetaCyc_GHB1_1964_MONOMER

4. R05224 (MNXR36169_i), EC 6.3.5.9
   2 H2O + 2 ATP + 2 L-glutamine zwitterion + hydrogenobyrinate <=> 2 H(+) + 2 ADP + 2 L-glutamate + 2 phosphate + hydrogenobyrinate a,c-diamide  (intracellular)
   Genes: MetaCyc_GHB1_1731_MONOMER or MetaCyc_GHB1_1902_MONOMER or MetaCyc_GHB1_1903_MONOMER

5. L-glutamate:tRNA(Glu) ligase (AMP-forming) (MNXR48752_i), EC 6.1.1.17, 6.1.1.24
   ATP + L-glutamate + tRNA(Glu) <=> diphosphate(3-) + AMP + L-glutamyl-tRNA(Glu)  (intracellular)
   Genes: Hore_18780 or Hore_00950 or MetaCyc_GHB1_116_MONOMER or MetaCyc_GHB1_1943_MONOMER

6. Uroporphyrinogen I carboxy-lyase (MNXR5289_i), EC 4.1.1.37
   4 H(+) + uroporphyrinogen I <=> 4 CO(2) + coproporphyrinogen I  (intracellular)
   Genes: MetaCyc_GHB1_1347_MONOMER

7. coproporphyrinogen-III:S-adenosyl-L-methionine oxidoreductase(decarboxylating) (MNXR1273_i), EC 1.3.99.22
   2 CO(2) + 2 5'-deoxyadenosine + protoporphyrinogen(2-) + 2 L-methionine zwitterion <=> 2 S-adenosyl-L-methionine + coproporphyrinogen III(4-)  (intracellular)
   Genes: Hore_12830 or MetaCyc_GHB1_1335_MONOMER

8. S-adenosyl-L-methionine:magnesium-protoporphyrin-IX O-methyltransferase (MNXR51131_i), EC 2.1.1.11
   S-adenosyl-L-homocysteine + magnesium-protoporphyrin IX 13-monomethyl ester <=> S-adenosyl-L-methionine + Mg-protoporphyrin  (intracellular)

9. Magnesium-protoporphyrin IX chelatase (MNXR55730_i), EC 6.6.1.1
   H2O + ATP + Mg(2+) + Protoporphyrin <=> 3 H(+) + ADP + phosphate + Mg-protoporphyrin  (intracellular)
   Genes: MetaCyc_GHB1_777_MONOMER

10. Coproporphyrinogen:oxygen oxidoreductase(decarboxylating) (MNXR1272_i), EC 1.3.3.3
   2 H(+) + dioxygen + coproporphyrinogen III(4-) <=> 2 CO(2) + 2 H2O + protoporphyrinogen(2-)  (intracellular)
   Genes: Hore_12830

11. Uroporphyrinogen-III carboxy-lyase (MNXR5288_i), EC 4.1.1.37
   4 H(+) + uroporphyrinogen III(8-) <=> 4 CO(2) + coproporphyrinogen III(4-)  (intracellular)
   Genes: MetaCyc_GHB1_1347_MONOMER

12. protoporphyrinogen IX:menaquinone oxidoreductase (MNXR61165_i), EC 1.3.5.3
   Protoporphyrin + 3 Menaquinol <=> protoporphyrinogen(2-) + 3 Menaquinone  (intracellular)
   Genes: Hore_03990

13. protoporphyrinogen-IX:oxygen oxidoreductase (MNXR56673_i), EC 1.3.3.4
   3 hydrogen peroxide + Protoporphyrin <=> protoporphyrinogen(2-) + 3 dioxygen  (intracellular)
   Genes: Hore_03990

14. magnesium-protoporphyrin-IX 13-monomethyl ester,NADPH:oxygen oxidoreductase (hydroxylating) (MNXR51738_i), EC 1.14.13.81
   H2O + NADP(+) + 131-hydroxy-magnesium-protoporphyrin IX 13-monomethyl ester <=> H(+) + dioxygen + NADPH + magnesium-protoporphyrin IX 13-monomethyl ester  (intracellular)

15. magnesium-protoporphyrin-IX 13-monomethyl ester,NADPH:oxygen oxidoreductase (hydroxylating) (MNXR37660_i), EC 1.14.13.81
   2 H2O + NADP(+) + 131-oxo-magnesium-protoporphyrin IX 13-monomethyl ester <=> H(+) + dioxygen + NADPH + 131-hydroxy-magnesium-protoporphyrin IX 13-monomethyl ester  (intracellular)

16. magnesium-protoporphyrin-IX 13-monomethyl ester,NADPH:oxygen oxidoreductase (hydroxylating) (MNXR37661_i), EC 1.14.13.81
   2 H2O + NADP(+) + divinyl protochlorophyllide a <=> H(+) + dioxygen + NADPH + 131-oxo-magnesium-protoporphyrin IX 13-monomethyl ester  (intracellular)

17. chlorophyllide-a:NADP+ oxidoreductase (MNXR38021_i), EC 1.3.1.33, 1.3.1.75
   H(+) + NADPH + divinyl protochlorophyllide a <=> NADP(+) + monovinyl protochlorophyllide a  (intracellular)

18. ATP-dependent ferredoxin:protochlorophyllide-a 7,8-oxidoreductase (MNXR60060_i), EC 1.3.7.7
   reduced ferredoxin + 2 ATP + chlorophyllide a <=> oxidized ferredoxin + 2 ADP + 2 phosphate + monovinyl protochlorophyllide a  (intracellular)

19. Chlorophyllide-a:NADP+ 7,8-oxidoreductase (MNXR38018_i), EC 1.3.1.33
   H(+) + NADPH + monovinyl protochlorophyllide a <=> NADP(+) + chlorophyllide a  (intracellular)

20. protoheme ferro-lyase (protoporphyrin-forming) (MNXR55401_i), EC 4.99.1.1
   2 H(+) + heme b <=> Fe(2+) + Protoporphyrin  (intracellular)